One subsystem of AGORA2 Escherichia coli O157 H7 str 1044, a genome-scale metabolic model of Escherichia coli O157 H7 str 1044, version 2.01: 29 reactions and 23 genes.

1. oxidoreductase, EC 1.14.13.-
   2-Octaprenyl-3-methyl-6-methoxy-1,4-benzoquinone + NADPH + O2 → H2O + NADP+ + 2-Octaprenyl-3-methyl-5-hydroxy-6-methoxy-1,4-benzoquinone  (cytosol)
   Genes: ECOA_RS07725 or WP_000184606.1

2. 3-demethylubiquinone-9 3-o-methyltransferase, EC 2.1.1.64
   S-Adenosyl-L-methionine + 2-Octaprenyl-3-methyl-5-hydroxy-6-methoxy-1,4-benzoquinone ⇌ S-Adenosyl-L-homocysteine + Ubiquinone-8  (cytosol)
   Genes: ECOA_RS14620

3. S-adenosylmethione,2-demthylmenaquinone methyltransferase (menaquinone 7)
   S-Adenosyl-L-homocysteine + Menaquinol 7 + NADP+ → 2-Demethylmenaquinone 7 + S-Adenosyl-L-methionine + NADPH  (cytosol)

4. 1,4-dihydroxy-2-naphthoate polyprenyltransferase, EC 2.5.1.74
   2-Demethylmenaquinone 7 + CO2 + NADH + Diphosphate → 1,4-Dihydroxy-2-naphthoate + all-trans-Heptaprenyl diphosphate + NAD+  (cytosol)

5. 1,4-dihydroxy-2-naphthoate octaprenyltransferase (EC 2.5.1.74)
   1,4-Dihydroxy-2-naphthoate + Phytyl diphosphate ⇌ CO2 + Demethylphylloquinone + H+ + Diphosphate  (cytosol)
   Genes: WP_001308187.1

6. 1,4-dihydroxy-2-naphthoate octaprenyltransferase
   1,4-Dihydroxy-2-naphthoate + all-trans-Octaprenyl diphosphate → 2-Demethylmenaquinone 8 + CO2 + H+ + Diphosphate  (cytosol)

7. S-adenosylmethione:2-demthylmenaquinone methyltransferase (menaquinone 8)
   2-Demethylmenaquinone 8 + S-Adenosyl-L-methionine ⇌ S-Adenosyl-L-homocysteine + H+ + Menaquinone 8  (cytosol)

8. 1,4-dihydroxy-2-naphthoate octaprenyltransferase, EC 2.5.1.74
   1,4-Dihydroxy-2-naphthoate + H+ + all-trans-Octaprenyl diphosphate → 2-Demethylmenaquinol 8 + CO2 + Diphosphate  (cytosol)
   Genes: WP_001308187.1

9. S-adenosylmethione:2-demthylmenaquinole methyltransferase (menaquinone 8), EC 2.1.1.163
   2-Demethylmenaquinol 8 + S-Adenosyl-L-methionine → S-Adenosyl-L-homocysteine + H+ + Menaquinol 8  (cytosol)

10. 3-Dimethylubiquinonol 3-methyltransferase, EC 2.1.1.64
   2-Octaprenyl-3-methyl-5-hydroxy-6-methoxy-1,4-benzoquinol + S-Adenosyl-L-methionine → S-Adenosyl-L-homocysteine + H+ + Ubiquinol-8  (cytosol)

11. 2-octaprenyl-6-hydroxyphenol methylase, EC 2.1.1.222, 2.1.1.64
   2-Octaprenyl-6-hydroxyphenol + S-Adenosyl-L-methionine → 2-Octaprenyl-6-methoxyphenol + S-Adenosyl-L-homocysteine + H+  (cytosol)
   Genes: ECOA_RS14620

12. 2-octaprenyl-6-methoxyphenol hydroxylase, EC 1.14.13.-
   2-Octaprenyl-6-methoxyphenol + O2 → 2-Octaprenyl-6-methoxy-1,4-benzoquinone + H2O  (cytosol)
   Genes: ECOA_RS05135

13. 2-octaprenyl-6-methoxyphenol hydroxylase (anaerobic), EC 1.14.13.-
   2-Octaprenyl-6-methoxyphenol + 2 ATP + 3 H2O + NAD+ → 2-Octaprenyl-6-methoxy-1,4-benzoquinol + 2 ADP + 3 H+ + NADH + 2 phosphate  (cytosol)

14. 2-Octaprenyl-6-methoxy-benzoquinol methylase, EC 2.1.1.201
   2-Octaprenyl-6-methoxy-1,4-benzoquinol + S-Adenosyl-L-methionine → 2-Octaprenyl-3-methyl-6-methoxy- 1,4-benzoquinol + S-Adenosyl-L-homocysteine + H+  (cytosol)

15. 2-Octaprenyl-3-methyl-6-methoxy-1,4-benzoquinol hydroxylase (anaerobic), EC 1.14.13.-
   2-Octaprenyl-3-methyl-6-methoxy- 1,4-benzoquinol + 2 ATP + 3 H2O + NAD+ → 2-Octaprenyl-3-methyl-5-hydroxy-6-methoxy-1,4-benzoquinol + 2 ADP + 3 H+ + NADH + 2 phosphate  (cytosol)

16. Chorismate pyruvate lyase, EC 4.1.3.40
   chorismate → 4-hydroxybenzoate + Pyruvate  (cytosol)
   Genes: ECOA_RS20795 or (WP_001356387.1 or WP_071524617.1)

17. Hydroxybenzoate octaprenyltransferase, EC 2.5.1.39
   4-hydroxybenzoate + all-trans-Octaprenyl diphosphate → 3-Octaprenyl-4-hydroxybenzoate + Diphosphate  (cytosol)
   Genes: ECOA_RS20790

18. Octaprenyl-hydroxybenzoate decarboxylase, EC 4.1.1.-
   3-Octaprenyl-4-hydroxybenzoate + H+ → 2-Octaprenylphenol + CO2  (cytosol)
   Genes: ECOA_RS23860 or ECOA_RS04310 or ECOA_RS14215

19. R04987, EC 1.14.13.-
   2-Octaprenylphenol + H+ + NADPH + O2 → 2-Octaprenyl-6-hydroxyphenol + H2O + NADP+  (cytosol)
   Genes: ECOA_RS23830

20. 2-Octaprenylphenol hydroxylase (anaerobic)
   2-Octaprenylphenol + 2 ATP + 3 H2O + NAD+ → 2-Octaprenyl-6-hydroxyphenol + 2 ADP + 3 H+ + NADH + 2 phosphate  (cytosol)

21. 2 succinyl 6 hydroxy 2 4 cyclohexadiene 1 carboxylate synthase, EC 4.2.99.20, 2.2.1.9
   2-Oxoglutarate + H+ + Isochorismate ⇌ 2-Succinyl-6-hydroxy-2,4-cyclohexadiene-1-carboxylate + CO2 + Pyruvate  (cytosol)

22. O-succinylbenzoate-CoA synthase, EC 4.2.1.-
   2-Succinyl-6-hydroxy-2,4-cyclohexadiene-1-carboxylate → H2O + o-Succinylbenzoate  (cytosol)
   Genes: WP_001255621.1 or ECOA_RS14445

23. o-succinylbenzoate-CoA ligase, EC 6.2.1.26
   ATP + CoA + o-Succinylbenzoate → AMP + Diphosphate + O-Succinylbenzoyl-CoA  (cytosol)
   Genes: ECOA_RS14450

24. 1,4-dihydroxy-2-naphthoyl-CoA synthase
   H+ + O-Succinylbenzoyl-CoA → 1,4-Dihydroxy-2-naphthoyl-CoA + H2O  (cytosol)
   Genes: ECOA_RS14440

25. 1,4-dihydroxy-2-naphthoyl-CoA hydrolase
   1,4-Dihydroxy-2-naphthoyl-CoA + H2O → CoA + 1,4-Dihydroxy-2-naphthoate + H+  (cytosol)

26. naphthoate synthase, EC 4.1.3.36
   O-Succinylbenzoyl-CoA → CoA + 1,4-Dihydroxy-2-naphthoate  (cytosol)
   Genes: ECOA_RS14440

27. isochorismate synthase, EC 5.4.99.6
   chorismate ⇌ Isochorismate  (cytosol)
   Genes: (WP_001191386.1 or ECOA_RS14425) or ECOA_RS08030 or ECOA_RS14425 or ECOA_RS14425

28. 2-succinyl-5-enolpyruvyl-6-hydroxy-3-cyclohexene-1-carboxylic-acid synthase, EC 2.2.1.9
   2-Oxoglutarate + H+ + Isochorismate → 2-Succinyl-5-enolpyruvyl-6-hydroxy-3-cyclohexene-1-carboxylate + CO2  (cytosol)
   Genes: ECOA_RS14430

29. 2-succinyl-6-hydroxy-2,4-cyclohexadiene-1-carboxylate synthase, EC 4.2.99.20
   2-Succinyl-5-enolpyruvyl-6-hydroxy-3-cyclohexene-1-carboxylate → 2-Succinyl-6-hydroxy-2,4-cyclohexadiene-1-carboxylate + Pyruvate  (cytosol)
   Genes: WP_000600543.1 or ECOA_RS14435

Subsystem: Ubiquinone and other terpenoid-quinone biosynthesis